One subsystem of 1618916.0 (lanl/friendlyNets), a genome-scale metabolic model of Parcubacteria group bacterium GW2011_GWC1_45_9: 80 reactions and 8 genes.
The model file names no subsystems; reactions are grouped by the subsystem or pathway that their identifiers have in BiGG, VMH, KEGG or MetaCyc, so a group may be only a fragment of its pathway.

1. Lead (Pb+2) ABC transporter
   Pb [cytosol] + H2O [cytosol] + ATP [cytosol] → Phosphate [cytosol] + Pb [extracellular space] + ADP [cytosol] + H+ [cytosol]
   Genes: MBI4127702.1 or MBI4127685.1 or MBI4128233.1 or MBI4128282.1

2. oligopeptide-transporting ATPase, EC 3.6.3.23, 3.A.1.5.-
   L-alanylglycine [extracellular space] + H2O [cytosol] + ATP [cytosol] → L-alanylglycine [cytosol] + ADP [cytosol] + Phosphate [cytosol] + H+ [cytosol]
   Genes: MBI4127619.1 or MBI4127915.1

3. Dipeptide transport via ABC system (ala-thr), EC 3.A.1.5.-
   ala-L-Thr-L [extracellular space] + H2O [cytosol] + ATP [cytosol] → ala-L-Thr-L [cytosol] + ADP [cytosol] + Phosphate [cytosol] + H+ [cytosol]
   Genes: MBI4127619.1 or MBI4127915.1

4. phosphate ABC transporter permease protein
   PPi [cytosol] + H+ [cytosol] → PPi [extracellular space] + H+ [extracellular space]
   Genes: MBI4128002.1

5. Dipeptide transport via ABC system (ala-glu), EC 3.A.1.5.-
   ala-L-glu-L [extracellular space] + H2O [cytosol] + ATP [cytosol] → ala-L-glu-L [cytosol] + ADP [cytosol] + Phosphate [cytosol] + H+ [cytosol]
   Genes: MBI4127619.1 or MBI4127915.1

6. Cadmium-translocating P-type ATPase, EC 3.6.3.3, 3.6.3.46, 3.A.3.-.-
   Cd2+ [cytosol] + H2O [cytosol] + ATP [cytosol] → Cd2+ [extracellular space] + ADP [cytosol] + Phosphate [cytosol] + H+ [cytosol]
   Genes: MBI4127702.1 or MBI4127685.1 or MBI4128233.1 or MBI4128282.1

7. cadminum transport out via antiport
   H+ [extracellular space] + K+ [extracellular space] + Cd2+ [cytosol] ⇌ H+ [cytosol] + K+ [cytosol] + Cd2+ [extracellular space]
   Genes: MBI4128187.1

8. oligopeptide-transporting ATPase, EC 3.6.3.23, 3.A.1.5.-
   Cys-Gly [extracellular space] + H2O [cytosol] + ATP [cytosol] → Cys-Gly [cytosol] + ADP [cytosol] + Phosphate [cytosol] + H+ [cytosol]
   Genes: MBI4127619.1 or MBI4127915.1

9. oligopeptide-transporting ATPase, EC 3.6.3.23, 3.A.1.5.-
   Gly-Met [extracellular space] + H2O [cytosol] + ATP [cytosol] → Gly-Met [cytosol] + ADP [cytosol] + Phosphate [cytosol] + H+ [cytosol]
   Genes: MBI4127619.1 or MBI4127915.1

10. oligopeptide-transporting ATPase, EC 3.6.3.23, 3.A.1.5.-
   ala-L-asp-L [extracellular space] + H2O [cytosol] + ATP [cytosol] → ala-L-asp-L [cytosol] + ADP [cytosol] + Phosphate [cytosol] + H+ [cytosol]
   Genes: MBI4127619.1 or MBI4127915.1

11. Gly-Phe ABC transporters, EC 3.A.1.5.-
   Gly-Phe [extracellular space] + H2O [cytosol] + ATP [cytosol] → ADP [cytosol] + Phosphate [cytosol] + H+ [cytosol] + Gly-Phe [cytosol]
   Genes: MBI4127619.1 or MBI4127915.1

12. Gly-Cys ABC transporters, EC 3.A.1.5.-
   Gly-Cys [extracellular space] + H2O [cytosol] + ATP [cytosol] → ADP [cytosol] + Phosphate [cytosol] + H+ [cytosol] + Gly-Cys [cytosol]
   Genes: MBI4127619.1 or MBI4127915.1

13. oligopeptide-transporting ATPase, EC 3.6.3.23, 3.A.1.5.-
   Gly-Gln [extracellular space] + H2O [cytosol] + ATP [cytosol] → ADP [cytosol] + Phosphate [cytosol] + H+ [cytosol] + Gly-Gln [cytosol]
   Genes: MBI4127619.1 or MBI4127915.1

14. Inorganic phosphate transporter, EC 2.A.20.-.-
   Phosphate [cytosol] + H+ [cytosol] → Phosphate [extracellular space] + H+ [extracellular space]
   Genes: MBI4128002.1

15. ZN2t4
   Zn2+ [cytosol] + K+ [extracellular space] + H+ [extracellular space] ⇌ Zn2+ [extracellular space] + K+ [cytosol] + H+ [cytosol]
   Genes: MBI4128187.1

16. Gly-Try ABC transporters, EC 3.A.1.5.-
   Gly-Tyr [extracellular space] + H2O [cytosol] + ATP [cytosol] → ADP [cytosol] + Phosphate [cytosol] + H+ [cytosol] + Gly-Tyr [cytosol]
   Genes: MBI4127619.1 or MBI4127915.1

17. Mercury (Hg+2) ABC transporter (periplasm)
   Hg2+ [cytosol] + H2O [cytosol] + ATP [cytosol] → Hg2+ [extracellular space] + ADP [cytosol] + Phosphate [cytosol] + H+ [cytosol]
   Genes: MBI4127702.1 or MBI4127685.1 or MBI4128233.1 or MBI4128282.1

18. oligopeptide-transporting ATPase, EC 3.6.3.23, 3.A.1.5.-
   Ala-Leu [extracellular space] + H2O [cytosol] + ATP [cytosol] → ADP [cytosol] + Phosphate [cytosol] + H+ [cytosol] + Ala-Leu [cytosol]
   Genes: MBI4127619.1 or MBI4127915.1

19. oligopeptide-transporting ATPase, EC 3.6.3.23
   gly-asp-L [extracellular space] + H2O [cytosol] + ATP [cytosol] → ADP [cytosol] + Phosphate [cytosol] + H+ [cytosol] + gly-asp-L [cytosol]
   Genes: MBI4127619.1 or MBI4127915.1

20. Dipeptide transport via ABC system (gly-pro-L), EC 3.A.1.5.-
   gly-pro-L [extracellular space] + H2O [cytosol] + ATP [cytosol] → ADP [cytosol] + Phosphate [cytosol] + H+ [cytosol] + gly-pro-L [cytosol]
   Genes: MBI4127619.1 or MBI4127915.1

21. Gly-Leu ABC transporters, EC 3.A.1.5.-
   Gly-Leu [extracellular space] + H2O [cytosol] + ATP [cytosol] → ADP [cytosol] + Phosphate [cytosol] + H+ [cytosol] + Gly-Leu [cytosol]
   Genes: MBI4127619.1 or MBI4127915.1

22. Dipeptide transport via ABC system (gly-glu)
   gly-glu-L [extracellular space] + H2O [cytosol] + ATP [cytosol] → ADP [cytosol] + Phosphate [cytosol] + H+ [cytosol] + gly-glu-L [cytosol]
   Genes: MBI4127619.1 or MBI4127915.1

23. oligopeptide-transporting ATPase, EC 3.6.3.23, 3.A.1.5.-
   Ala-Gln [extracellular space] + H2O [cytosol] + ATP [cytosol] → ADP [cytosol] + Phosphate [cytosol] + H+ [cytosol] + Ala-Gln [cytosol]
   Genes: MBI4127619.1 or MBI4127915.1

24. Dipeptide transport via ABC system (met-ala), EC 3.A.1.5.-
   met-L-ala-L [extracellular space] + H2O [cytosol] + ATP [cytosol] → ADP [cytosol] + Phosphate [cytosol] + H+ [cytosol] + met-L-ala-L [cytosol]
   Genes: MBI4127619.1 or MBI4127915.1

25. Dipeptide transport via ABC system (gly-asn), EC 3.A.1.5.-
   gly-asn-L [extracellular space] + H2O [cytosol] + ATP [cytosol] → gly-asn-L [cytosol] + ADP [cytosol] + Phosphate [cytosol] + H+ [cytosol]
   Genes: MBI4127619.1 or MBI4127915.1

26. oligopeptide-transporting ATPase, EC 3.6.3.23, 3.A.1.5.-
   Ala-His [extracellular space] + H2O [cytosol] + ATP [cytosol] → ADP [cytosol] + Phosphate [cytosol] + H+ [cytosol] + Ala-His [cytosol]
   Genes: MBI4127619.1 or MBI4127915.1

27. H2Ot5
   H2O [cytosol] → H2O [extracellular space]

28. Mg2+-importing ATPase, EC 3.6.3.2, 7.2.2.m
   Mg [extracellular space] + H2O [cytosol] + ATP [cytosol] → Mg [cytosol] + ADP [cytosol] + Phosphate [cytosol] + H+ [cytosol]

29. ATP phosphohydrolase (ferric-ion-transporting), EC 3.6.3.30, 7.2.2.e
   fe3 [extracellular space] + H2O [cytosol] + ATP [cytosol] → fe3 [cytosol] + ADP [cytosol] + Phosphate [cytosol] + H+ [cytosol]

30. O2 transport via diffusion
   O2 [extracellular space] ⇌ O2 [cytosol]

31. CO2 transporter via diffusion
   CO2 [extracellular space] ⇌ CO2 [cytosol]

32. AMP transport in/out via proton symport
   AMP [extracellular space] + H+ [extracellular space] → AMP [cytosol] + H+ [cytosol]

33. CoA transporter
   CoA [extracellular space] → CoA [cytosol]

34. GTP transport via diffusion (extracellular to periplasm)
   GTP [extracellular space] → GTP [cytosol]

35. citrate transport in via Co complex
   H+ [extracellular space] + Citrate [extracellular space] + Co2+ [extracellular space] → H+ [cytosol] + Citrate [cytosol] + Co2+ [cytosol]

36. Trimetaphosphate transport in via proton symport
   H+ [extracellular space] + Thiamine phosphate [extracellular space] → Thiamine phosphate [cytosol] + H+ [cytosol]

37. Fatty acid (dodecanoate) transport via facilitated irreversible diffusion (extracellular to periplasm)
   ddca [extracellular space] → ddca [cytosol]

38. Transport of 7,8-diaminononanoate, extracellular
   7-8-Diaminononanoate [cytosol] + H+ [cytosol] → H+ [extracellular space] + 7-8-Diaminononanoate [extracellular space]

39. S-adenosylmethionine permease SAM3
   S-Adenosyl-L-methionine [extracellular space] + H+ [extracellular space] → S-Adenosyl-L-methionine [cytosol] + H+ [cytosol]

40. UMP transport in via proton symport
   H+ [extracellular space] + UMP [extracellular space] → H+ [cytosol] + UMP [cytosol]

41. Choline ABC transport
   H2O [cytosol] + ATP [cytosol] + Choline sulfate [extracellular space] → Choline sulfate [cytosol] + ADP [cytosol] + Phosphate [cytosol] + H+ [cytosol]

42. Branched chain amino acid:H+ symporter (Isoleucine)
   H+ [extracellular space] + L-Isoleucine [extracellular space] → H+ [cytosol] + L-Isoleucine [cytosol]

43. NADH dehydrogenase (demethylmenaquinone-8 & 2.8 protons), EC 1.6.5.3
   NAD [cytosol] + 2.8 H+ [extracellular space] + 2-Demethylmenaquinol 8 [cytosol] → NADH [cytosol] + 3.8 H+ [cytosol] + 2-Demethylmenaquinone 8 [cytosol]

44. dTTP reversible uniport
   TTP [extracellular space] → TTP [cytosol]

45. ARGt2
   L-Arginine [extracellular space] + H+ [extracellular space] → L-Arginine [cytosol] + H+ [cytosol]

46. deoxyguanosine transport in via proton symport (periplasm)
   H+ [extracellular space] + Deoxyguanosine [extracellular space] → H+ [cytosol] + Deoxyguanosine [cytosol]

47. riboflavin transport in via proton symport
   H+ [extracellular space] + Riboflavin [extracellular space] → H+ [cytosol] + Riboflavin [cytosol]

48. ammonium transport out via K+ antiport
   NH3 [cytosol] + K+ [extracellular space] → NH3 [extracellular space] + K+ [cytosol]

49. Heme transport via ABC system
   H2O [cytosol] + ATP [cytosol] + Heme [extracellular space] → ADP [cytosol] + Phosphate [cytosol] + Heme [cytosol] + H+ [cytosol]

50. L-lysine transport in via proton symport (periplasm)
   L-Lysine [extracellular space] + H+ [extracellular space] → L-Lysine [cytosol] + H+ [cytosol]

51. chorismate transport in/out via proton symport
   H+ [extracellular space] + Chorismate [extracellular space] → H+ [cytosol] + Chorismate [cytosol]

52. L-tryptophan transport in via proton symport, EC 2.A.3.1.-
   L-Tryptophan [extracellular space] + H+ [extracellular space] → L-Tryptophan [cytosol] + H+ [cytosol]

53. NADP transporter
   NADP [extracellular space] → NADP [cytosol]

54. Glycine betaine transport via proton symport, reversible, EC 2.A.1.6.-
   H+ [extracellular space] + BET [extracellular space] → H+ [cytosol] + BET [cytosol]

55. Tetradecanoate transport via proton symport
   H+ [extracellular space] + Myristic acid [extracellular space] → Myristic acid [cytosol] + H+ [cytosol]

56. citrate transport in via Mn complex
   Mn2+ [extracellular space] + H+ [extracellular space] + Citrate [extracellular space] → Mn2+ [cytosol] + H+ [cytosol] + Citrate [cytosol]

57. Transport of 8-amino-7-oxononanoate, extracellular
   H+ [extracellular space] + 8-Amino-7-oxononanoate [extracellular space] → H+ [cytosol] + 8-Amino-7-oxononanoate [cytosol]

58. Octadecenoate (n-C18:1) transport via facilitated irreversible diffusion (extracellular to periplasm)
   octadecenoate [extracellular space] → octadecenoate [cytosol]

59. Dinucleoside transport (dATP)
   dATP [extracellular space] → dATP [cytosol]

60. trehalose transport via PEP:Pyr PTS
   Phosphoenolpyruvate [cytosol] + TRHL [extracellular space] → Trehalose 6-phosphate [cytosol] + Pyruvate [cytosol]

61. maltohexaose transport via ABC system (periplasm)
   H2O [cytosol] + ATP [cytosol] + Maltohexaose [extracellular space] → ADP [cytosol] + Phosphate [cytosol] + H+ [cytosol] + Maltohexaose [cytosol]

62. Biotin ABC transporter
   H2O [cytosol] + ATP [cytosol] + BIOT [extracellular space] → ADP [cytosol] + Phosphate [cytosol] + H+ [cytosol] + BIOT [cytosol]

63. M-diaminopimelic acid ABC transport (periplasm), EC 7.4.2.-
   H2O [cytosol] + ATP [cytosol] + meso-2,6-Diaminopimelate [extracellular space] → ADP [cytosol] + Phosphate [cytosol] + H+ [cytosol] + meso-2,6-Diaminopimelate [cytosol]

64. citrate-Ca2+:H+ symporter
   Ca2+ [extracellular space] + H+ [extracellular space] + Citrate [extracellular space] → Ca2+ [cytosol] + H+ [cytosol] + Citrate [cytosol]

65. L-valine transport in via proton symport
   H+ [extracellular space] + L-Valine [extracellular space] → H+ [cytosol] + L-Valine [cytosol]

66. folate transport via proton simport
   H+ [extracellular space] + Folate [extracellular space] → H+ [cytosol] + Folate [cytosol]

67. 1,2 diacylglycerol transport via flipping (periplasm to cytoplasm, n-C18:0)
   1,2-Diacyl-sn-glycerol dioctadecanoyl [extracellular space] → 1,2-Diacyl-sn-glycerol dioctadecanoyl [cytosol]

68. ATP phosphohydrolase (disaccharide-importing), EC 3.6.3.18
   H2O [cytosol] + ATP [cytosol] + Sucrose [extracellular space] → ADP [cytosol] + Phosphate [cytosol] + H+ [cytosol] + Sucrose [cytosol]

69. Reduced glutathione via ABC system (periplasm), EC 7.4.2.i
   H2O [cytosol] + ATP [cytosol] + GSH [extracellular space] → ADP [cytosol] + Phosphate [cytosol] + GSH [cytosol] + H+ [cytosol]

70. TRANS-RXNAVI-26732
   H2O [cytosol] + ATP [cytosol] + Glycerol [extracellular space] → ADP [cytosol] + Phosphate [cytosol] + H+ [cytosol] + Glycerol [cytosol]

71. N-acetylmuramate transport via PEP:Pyr PTS (periplasm)
   Phosphoenolpyruvate [cytosol] + N-Acetylmuramate [extracellular space] → Pyruvate [cytosol] + MurNAc 6-phosphate [cytosol]

72. Chloride/proton antiport
   H+ [cytosol] + 2 Cl- [extracellular space] → H+ [extracellular space] + 2 Cl- [cytosol]

73. magnesium (Mg+2) transport in/out via proton antiport (periplasm)
   2 H+ [cytosol] + Mg [extracellular space] → 2 H+ [extracellular space] + Mg [cytosol]

74. TRANS-RXNBWI-115525
   H+ [cytosol] + fe3 [extracellular space] → H+ [extracellular space] + fe3 [cytosol]

75. Transport of Fe2+
   H+ [extracellular space] + Fe2+ [extracellular space] → H+ [cytosol] + Fe2+ [cytosol]

76. succinate transport via proton symport (2 H)
   Succinate [extracellular space] + 2 H+ [extracellular space] → Succinate [cytosol] + 2 H+ [cytosol]

77. Copper transport via ABC system
   Cu2+ [extracellular space] + H2O [cytosol] + ATP [cytosol] → Cu2+ [cytosol] + ADP [cytosol] + Phosphate [cytosol] + H+ [cytosol]
   Genes: MBI4127702.1 or MBI4127685.1 or MBI4128233.1 or MBI4128282.1

78. Copper-transporting ATPase, EC 3.6.3.-, 3.6.3.4, 3.A.3.-.-
   H2O [cytosol] + ATP [cytosol] + Cu2+ [cytosol] → ADP [cytosol] + Phosphate [cytosol] + Cu2+ [extracellular space] + H+ [cytosol]
   Genes: MBI4127702.1 or MBI4127685.1 or MBI4128233.1 or MBI4128282.1

79. cytochrome-aa oxidase (2 protons translocated)
   cytochrome-aa-red [cytosol] + 0.5 O2 [cytosol] + 4 H+ [cytosol] → cytochrome-aa-ox [cytosol] + H2O [cytosol] + 2 H+ [extracellular space]

80. cytochrome-aa reductase (menaquinol: 2 protons)
   Menaquinol 8 [cytosol] + cytochrome-aa-ox [cytosol] → 2 H+ [extracellular space] + Menaquinone 8 [cytosol] + cytochrome-aa-red [cytosol]

Subsystem: Transport